Eubacterium hallii DSM 3353 (danielan49378-dotcom/spatial-dfba-microbiome): Fatty acid synthesis
Organism: Anaerobutyricum hallii DSM 3353
64 reactions and 10 genes.
The model file names no subsystems; reactions are grouped by the subsystem or pathway that their identifiers have in BiGG, VMH, KEGG or MetaCyc, so a group may be only a fragment of its pathway.

1. C160 Fatty Acid Activation
   ATP-energy + Coenzyme A + Hexadecanoate (n-C16:0) => AMP + Palmityl-CoA + Diphosphate  (cytosol)
   Genes: 411469.3.peg.1032 or 411469.3.peg.273

2. C180 Fatty Acid Activation
   ATP-energy + Coenzyme A + Octadecanoate (n-C18:0) => AMP + Diphosphate + Stearoyl-CoA (n-C18:0CoA)  (cytosol)
   Genes: 411469.3.peg.1032 or 411469.3.peg.273

3. C181 Fatty Acid Activation
   ATP-energy + Coenzyme A + Octadecenoate (N-C18:1) => AMP + Octadecenoyl-CoA (n-C18:1CoA) + Diphosphate  (cytosol)
   Genes: 411469.3.peg.1032 or 411469.3.peg.273

4. 3-hydroxyacyl-CoA ((R)-3-hydroxybutanoyl-CoA)
   (R)-3-hydroxybutanoyl-CoA(4-) <=> Crotonoyl-CoA(4-) + Water  (cytosol)
   Genes: 411469.3.peg.61

5. 10-methyl-undecanoyl-ACPmalonyl-[acyl-carrier-protein] C-acyltransferase (decarboxylating)
   10-methyl-undecanoyl-ACP + Proton + Malonyl-[acyl-carrier protein] => 12-methyl-3-oxo-tridecanoyl-ACP + Acyl carrier protein + Carbon dioxide  (cytosol)
   Genes: 411469.3.peg.1950 and 411469.3.peg.1955

6. 12-methyl-3-oxo-tridecanoyl-ACPNADP+ oxidoreductase
   12-methyl-3-oxo-tridecanoyl-ACP + Proton + Nicotinamide adenine dinucleotide phosphate - reduced <=> 12-methyl-3-hydroxy-tridecanoyl-ACP + Nicotinamide adenine dinucleotide phosphate  (cytosol)
   Genes: 411469.3.peg.1581 or 411469.3.peg.1764 or 411469.3.peg.1954 or 411469.3.peg.56

7. 12-methyl-3-hydroxy-tridecanoyl-ACP hydro-lyase
   12-methyl-3-hydroxy-tridecanoyl-ACP => 12-methyl-trans-tridec-2-enoyl-ACP + Water  (cytosol)
   Genes: 411469.3.peg.1957

8. 10-methyl-dodecanoyl-ACPmalonyl-[acyl-carrier-protein] C-acyltransferase (decarboxylating)
   10-methyl-dodecanoyl-ACP + Proton + Malonyl-[acyl-carrier protein] => 12-methyl-3-oxo-tetra-decanoyl-ACP + Acyl carrier protein + Carbon dioxide  (cytosol)
   Genes: 411469.3.peg.1950 and 411469.3.peg.1955

9. 12-methyl-3-oxo-tetra-decanoyl-ACPNADP+ oxidoreductase
   12-methyl-3-oxo-tetra-decanoyl-ACP + Proton + Nicotinamide adenine dinucleotide phosphate - reduced <=> 12-methyl-3-hydroxy-tetra-decanoyl-ACP + Nicotinamide adenine dinucleotide phosphate  (cytosol)
   Genes: 411469.3.peg.1581 or 411469.3.peg.1764 or 411469.3.peg.1954 or 411469.3.peg.56

10. 12-methyl-3-hydroxy-tetra-decanoyl-ACP hydro-lyase
   12-methyl-3-hydroxy-tetra-decanoyl-ACP => 12-methyl-trans-tetra-dec-2-enoyl-ACP + Water  (cytosol)
   Genes: 411469.3.peg.1957

11. 11-methyl-dodecanoyl-ACPmalonyl-[acyl-carrier-protein] C-acyltransferase (decarboxylating)
   11-methyl-dodecanoyl-ACP + Proton + Malonyl-[acyl-carrier protein] => 13-methyl-3-oxo-tetra-decanoyl-ACP + Acyl carrier protein + Carbon dioxide  (cytosol)
   Genes: 411469.3.peg.1950 and 411469.3.peg.1955

12. 13-methyl-3-oxo-tetra-decanoyl-ACPNADP+ oxidoreductase
   13-methyl-3-oxo-tetra-decanoyl-ACP + Proton + Nicotinamide adenine dinucleotide phosphate - reduced <=> 13-methyl-3-hydroxy-tetra-decanoyl-ACP + Nicotinamide adenine dinucleotide phosphate  (cytosol)
   Genes: 411469.3.peg.1581 or 411469.3.peg.1764 or 411469.3.peg.1954 or 411469.3.peg.56

13. 13-methyl-3-hydroxy-tetra-decanoyl-ACP hydro-lyase
   13-methyl-3-hydroxy-tetra-decanoyl-ACP => 13-methyl-trans-tetra-dec-2-enoyl-ACP + Water  (cytosol)
   Genes: 411469.3.peg.1957

14. 12-methyl-tridecanoyl-ACPmalonyl-[acyl-carrier-protein] C-acyltransferase (decarboxylating)
   12-methyl-tridecanoyl-ACP + Proton + Malonyl-[acyl-carrier protein] => 14-methyl-3-oxo-pentadecanoyl-ACP + Acyl carrier protein + Carbon dioxide  (cytosol)
   Genes: 411469.3.peg.1950 and 411469.3.peg.1955

15. 14-methyl-3-oxo-pentadecanoyl-ACPNADP+ oxidoreductase
   14-methyl-3-oxo-pentadecanoyl-ACP + Proton + Nicotinamide adenine dinucleotide phosphate - reduced <=> 14-methyl-3-hydroxy-pentadecanoyl-ACP + Nicotinamide adenine dinucleotide phosphate  (cytosol)
   Genes: 411469.3.peg.1581 or 411469.3.peg.1764 or 411469.3.peg.1954 or 411469.3.peg.56

16. 14-methyl-3-hydroxy-pentadecanoyl-ACP hydro-lyase
   14-methyl-3-hydroxy-pentadecanoyl-ACP => 14-methyl-trans-pentadec-2-enoyl-ACP + Water  (cytosol)
   Genes: 411469.3.peg.1957

17. 12-methyl-tetra-decanoyl-ACPmalonyl-[acyl-carrier-protein] C-acyltransferase (decarboxylating)
   12-methyl-tetra-decanoyl-ACP + Proton + Malonyl-[acyl-carrier protein] => 14-methyl-3-oxo-hexa-decanoyl-ACP + Acyl carrier protein + Carbon dioxide  (cytosol)
   Genes: 411469.3.peg.1950 and 411469.3.peg.1955

18. 14-methyl-3-oxo-hexa-decanoyl-ACPNADP+ oxidoreductase
   14-methyl-3-oxo-hexa-decanoyl-ACP + Proton + Nicotinamide adenine dinucleotide phosphate - reduced <=> 14-methyl-3-hydroxy-hexa-decanoyl-ACP + Nicotinamide adenine dinucleotide phosphate  (cytosol)
   Genes: 411469.3.peg.1581 or 411469.3.peg.1764 or 411469.3.peg.1954 or 411469.3.peg.56

19. 14-methyl-3-hydroxy-hexa-decanoyl-ACP hydro-lyase
   14-methyl-3-hydroxy-hexa-decanoyl-ACP => 14-methyl-trans-hexa-dec-2-enoyl-ACP + Water  (cytosol)
   Genes: 411469.3.peg.1957

20. 13-methyl-tetra-decanoyl-ACPmalonyl-[acyl-carrier-protein] C-acyltransferase (decarboxylating)
   13-methyl-tetra-decanoyl-ACP + Proton + Malonyl-[acyl-carrier protein] => 15-methyl-3-oxo-hexa-decanoyl-ACP + Acyl carrier protein + Carbon dioxide  (cytosol)
   Genes: 411469.3.peg.1950 and 411469.3.peg.1955

21. 15-methyl-3-oxo-hexa-decanoyl-ACPNADP+ oxidoreductase
   15-methyl-3-oxo-hexa-decanoyl-ACP + Proton + Nicotinamide adenine dinucleotide phosphate - reduced <=> 15-methyl-3-hydroxy-hexa-decanoyl-ACP + Nicotinamide adenine dinucleotide phosphate  (cytosol)
   Genes: 411469.3.peg.1581 or 411469.3.peg.1764 or 411469.3.peg.1954 or 411469.3.peg.56

22. 15-methyl-3-hydroxy-hexa-decanoyl-ACP hydro-lyase
   15-methyl-3-hydroxy-hexa-decanoyl-ACP => 15-methyl-trans-hexa-dec-2-enoyl-ACP + Water  (cytosol)
   Genes: 411469.3.peg.1957

23. 2-methylpropionyl-ACPmalonyl-[acyl-carrier-protein] C-acyltransferase (decarboxylating)
   2-methylpropionyl-ACP,isobutyryl-ACP + Proton + Malonyl-[acyl-carrier protein] => 4-methyl-3-oxo-pentanoyl-ACP + Acyl carrier protein + Carbon dioxide  (cytosol)
   Genes: 411469.3.peg.1950 and 411469.3.peg.1955

24. 4-methyl-3-oxo-pentanoyl-ACPNADP+ oxidoreductase
   4-methyl-3-oxo-pentanoyl-ACP + Proton + Nicotinamide adenine dinucleotide phosphate - reduced <=> 4-methyl-3-hydroxy-pentanoyl-ACP + Nicotinamide adenine dinucleotide phosphate  (cytosol)
   Genes: 411469.3.peg.1581 or 411469.3.peg.1764 or 411469.3.peg.1954 or 411469.3.peg.56

25. 4-methyl-3-hydroxy-pentanoyl-ACP hydro-lyase
   4-methyl-3-hydroxy-pentanoyl-ACP => 4-methyl-trans-pent-2-enoyl-ACP + Water  (cytosol)
   Genes: 411469.3.peg.1957

26. 3-methylbutanoyl-ACPmalonyl-[acyl-carrier-protein] C-acyltransferase (decarboxylating)
   3-methylbutanoyl-ACP,isovaleryl-ACP + Proton + Malonyl-[acyl-carrier protein] => 5-methyl-3-oxo-hexanoyl-ACP + Acyl carrier protein + Carbon dioxide  (cytosol)
   Genes: 411469.3.peg.1950 and 411469.3.peg.1955

27. 5-methyl-3-oxo-hexanoyl-ACPNADP+ oxidoreductase
   5-methyl-3-oxo-hexanoyl-ACP + Proton + Nicotinamide adenine dinucleotide phosphate - reduced <=> 5-methyl-3-hydroxy-hexanoyl-ACP + Nicotinamide adenine dinucleotide phosphate  (cytosol)
   Genes: 411469.3.peg.1581 or 411469.3.peg.1764 or 411469.3.peg.1954 or 411469.3.peg.56

28. 5-methyl-3-hydroxy-hexanoyl-ACP hydro-lyase
   5-methyl-3-hydroxy-hexanoyl-ACP => 5-methyl-trans-hex-2-enoyl-ACP + Water  (cytosol)
   Genes: 411469.3.peg.1957

29. 4-methyl-3-oxo-hexanoyl-ACPmalonyl-[acyl-carrier-protein] C-acyltransferase (decarboxylating)
   2-methylbutanoyl-ACP,2-methylbutyryl-ACP + Proton + Malonyl-[acyl-carrier protein] => 4-methyl-3-oxo-hexanoyl-ACP + Acyl carrier protein + Carbon dioxide  (cytosol)
   Genes: 411469.3.peg.1950 and 411469.3.peg.1955

30. 4-methyl-3-oxo-hexanoyl-ACPNADP+ oxidoreductase
   4-methyl-3-oxo-hexanoyl-ACP + Proton + Nicotinamide adenine dinucleotide phosphate - reduced <=> 4-methyl-3-hydroxy-hexanoyl-ACP + Nicotinamide adenine dinucleotide phosphate  (cytosol)
   Genes: 411469.3.peg.1581 or 411469.3.peg.1764 or 411469.3.peg.1954 or 411469.3.peg.56

31. 4-methyl-3-hydroxy-hexanoyl-ACP hydro-lyase
   4-methyl-3-hydroxy-hexanoyl-ACP => 4-methyl-trans-hex-2-enoyl-ACP + Water  (cytosol)
   Genes: 411469.3.peg.1957

32. 4-methyl-pentanoyl-ACPmalonyl-[acyl-carrier-protein] C-acyltransferase (decarboxylating)
   4-methyl-pentanoyl-ACP + Proton + Malonyl-[acyl-carrier protein] => 6-methyl-3-oxo-heptanoyl-ACP + Acyl carrier protein + Carbon dioxide  (cytosol)
   Genes: 411469.3.peg.1950 and 411469.3.peg.1955

33. 6-methyl-3-oxo-heptanoyl-ACPNADP+ oxidoreductase
   6-methyl-3-oxo-heptanoyl-ACP + Proton + Nicotinamide adenine dinucleotide phosphate - reduced <=> 6-methyl-3-hydroxy-heptanoyl-ACP + Nicotinamide adenine dinucleotide phosphate  (cytosol)
   Genes: 411469.3.peg.1581 or 411469.3.peg.1764 or 411469.3.peg.1954 or 411469.3.peg.56

34. 6-methyl-3-hydroxy-heptanoyl-ACP hydro-lyase
   6-methyl-3-hydroxy-heptanoyl-ACP => 6-methyl-trans-hept-2-enoyl-ACP + Water  (cytosol)
   Genes: 411469.3.peg.1957

35. 4-methyl-hexanoyl-ACPmalonyl-[acyl-carrier-protein] C-acyltransferase (decarboxylating)
   4-methyl-hexanoyl-ACP + Proton + Malonyl-[acyl-carrier protein] => 6-methyl-3-oxo-octanoyl-ACP + Acyl carrier protein + Carbon dioxide  (cytosol)
   Genes: 411469.3.peg.1950 and 411469.3.peg.1955

36. 6-methyl-3-oxo-octanoyl-ACPNADP+ oxidoreductase
   6-methyl-3-oxo-octanoyl-ACP + Proton + Nicotinamide adenine dinucleotide phosphate - reduced <=> 6-methyl-3-hydroxy-octanoyl-ACP + Nicotinamide adenine dinucleotide phosphate  (cytosol)
   Genes: 411469.3.peg.1581 or 411469.3.peg.1764 or 411469.3.peg.1954 or 411469.3.peg.56

37. 6-methyl-3-hydroxy-octanoyl-ACP hydro-lyase
   6-methyl-3-hydroxy-octanoyl-ACP => 6-methyl-trans-oct-2-enoyl-ACP + Water  (cytosol)
   Genes: 411469.3.peg.1957

38. 5-methyl-hexanoyl-ACPmalonyl-[acyl-carrier-protein] C-acyltransferase (decarboxylating)
   5-methyl-hexanoyl-ACP + Proton + Malonyl-[acyl-carrier protein] => 7-methyl-3-oxo-octanoyl-ACP + Acyl carrier protein + Carbon dioxide  (cytosol)
   Genes: 411469.3.peg.1950 and 411469.3.peg.1955

39. 7-methyl-3-oxo-octanoyl-ACPNADP+ oxidoreductase
   7-methyl-3-oxo-octanoyl-ACP + Proton + Nicotinamide adenine dinucleotide phosphate - reduced <=> 7-methyl-3-hydroxy-octanoyl-ACP + Nicotinamide adenine dinucleotide phosphate  (cytosol)
   Genes: 411469.3.peg.1581 or 411469.3.peg.1764 or 411469.3.peg.1954 or 411469.3.peg.56

40. 7-methyl-3-hydroxy-octanoyl-ACP hydro-lyase
   7-methyl-3-hydroxy-octanoyl-ACP => 7-methyl-trans-oct-2-enoyl-ACP + Water  (cytosol)
   Genes: 411469.3.peg.1957

41. 6-methyl-heptanoyl-ACPmalonyl-[acyl-carrier-protein] C-acyltransferase (decarboxylating)
   6-methyl-heptanoyl-ACP + Proton + Malonyl-[acyl-carrier protein] => 8-methyl-3-oxo-nonanoyl-ACP + Acyl carrier protein + Carbon dioxide  (cytosol)
   Genes: 411469.3.peg.1950 and 411469.3.peg.1955

42. 8-methyl-3-oxo-nonanoyl-ACPNADP+ oxidoreductase
   8-methyl-3-oxo-nonanoyl-ACP + Proton + Nicotinamide adenine dinucleotide phosphate - reduced <=> 8-methyl-3-hydroxy-nonanoyl-ACP + Nicotinamide adenine dinucleotide phosphate  (cytosol)
   Genes: 411469.3.peg.1581 or 411469.3.peg.1764 or 411469.3.peg.1954 or 411469.3.peg.56

43. 8-methyl-3-hydroxy-nonanoyl-ACP hydro-lyase
   8-methyl-3-hydroxy-nonanoyl-ACP => 8-methyl-trans-non-2-enoyl-ACP + Water  (cytosol)
   Genes: 411469.3.peg.1957

44. 6-methyl-octanoyl-ACPmalonyl-[acyl-carrier-protein] C-acyltransferase (decarboxylating)
   6-methyl-octanoyl-ACP + Proton + Malonyl-[acyl-carrier protein] => 8-methyl-3-oxo-decanoyl-ACP + Acyl carrier protein + Carbon dioxide  (cytosol)
   Genes: 411469.3.peg.1950 and 411469.3.peg.1955

45. 8-methyl-3-oxo-decanoyl-ACPNADP+ oxidoreductase
   8-methyl-3-oxo-decanoyl-ACP + Proton + Nicotinamide adenine dinucleotide phosphate - reduced <=> 8-methyl-3-hydroxy-decanoyl-ACP + Nicotinamide adenine dinucleotide phosphate  (cytosol)
   Genes: 411469.3.peg.1581 or 411469.3.peg.1764 or 411469.3.peg.1954 or 411469.3.peg.56

46. 8-methyl-3-hydroxy-decanoyl-ACP hydro-lyase
   8-methyl-3-hydroxy-decanoyl-ACP => 8-methyl-trans-dec-2-enoyl-ACP + Water  (cytosol)
   Genes: 411469.3.peg.1957

47. 7-methyl-octanoyl-ACPmalonyl-[acyl-carrier-protein] C-acyltransferase (decarboxylating)
   7-methyl-octanoyl-ACP + Proton + Malonyl-[acyl-carrier protein] => 9-methyl-3-oxo-decanoyl-ACP + Acyl carrier protein + Carbon dioxide  (cytosol)
   Genes: 411469.3.peg.1950 and 411469.3.peg.1955

48. 9-methyl-3-oxo-decanoyl-ACPNADP+ oxidoreductase
   9-methyl-3-oxo-decanoyl-ACP + Proton + Nicotinamide adenine dinucleotide phosphate - reduced <=> 9-methyl-3-hydroxy-decanoyl-ACP + Nicotinamide adenine dinucleotide phosphate  (cytosol)
   Genes: 411469.3.peg.1581 or 411469.3.peg.1764 or 411469.3.peg.1954 or 411469.3.peg.56

49. 9-methyl-3-hydroxy-decanoyl-ACP hydro-lyase
   9-methyl-3-hydroxy-decanoyl-ACP => 9-methyl-trans-dec-2-enoyl-ACP + Water  (cytosol)
   Genes: 411469.3.peg.1957

50. 8-methyl-decanoyl-ACPmalonyl-[acyl-carrier-protein] C-acyltransferase (decarboxylating)
   8-methyl-decanoyl-ACP + Proton + Malonyl-[acyl-carrier protein] => 10-methyl-3-oxo-dodecanoyl-ACP + Acyl carrier protein + Carbon dioxide  (cytosol)
   Genes: 411469.3.peg.1950 and 411469.3.peg.1955

51. 10-methyl-3-oxo-dodecanoyl-ACPNADP+ oxidoreductase
   10-methyl-3-oxo-dodecanoyl-ACP + Proton + Nicotinamide adenine dinucleotide phosphate - reduced <=> 10-methyl-3-hydroxy-dodecanoyl-ACP + Nicotinamide adenine dinucleotide phosphate  (cytosol)
   Genes: 411469.3.peg.1581 or 411469.3.peg.1764 or 411469.3.peg.1954 or 411469.3.peg.56

52. 10-methyl-3-hydroxy-dodecanoyl-ACP hydro-lyase
   10-methyl-3-hydroxy-dodecanoyl-ACP => 10-methyl-trans-dodec-2-enoyl-ACP + Water  (cytosol)
   Genes: 411469.3.peg.1957

53. 8-methyl-nonanoyl-ACPmalonyl-[acyl-carrier-protein] C-acyltransferase (decarboxylating)
   8-methyl-nonanoyl-ACP + Proton + Malonyl-[acyl-carrier protein] => 10-methyl-3-oxo-undecanoyl-ACP + Acyl carrier protein + Carbon dioxide  (cytosol)
   Genes: 411469.3.peg.1950 and 411469.3.peg.1955

54. 10-methyl-3-oxo-undecanoyl-ACPNADP+ oxidoreductase
   10-methyl-3-oxo-undecanoyl-ACP + Proton + Nicotinamide adenine dinucleotide phosphate - reduced <=> 10-methyl-3-hydroxy-undecanoyl-ACP + Nicotinamide adenine dinucleotide phosphate  (cytosol)
   Genes: 411469.3.peg.1581 or 411469.3.peg.1764 or 411469.3.peg.1954 or 411469.3.peg.56

55. 10-methyl-3-hydroxy-undecanoyl-ACP hydro-lyase
   10-methyl-3-hydroxy-undecanoyl-ACP => 10-methyl-trans-undec-2-enoyl-ACP + Water  (cytosol)
   Genes: 411469.3.peg.1957

56. 9-methyl-decanoyl-ACPmalonyl-[acyl-carrier-protein] C-acyltransferase (decarboxylating)
   9-methyl-decanoyl-ACP + Proton + Malonyl-[acyl-carrier protein] => 11-methyl-3-oxo-dodecanoyl-ACP + Acyl carrier protein + Carbon dioxide  (cytosol)
   Genes: 411469.3.peg.1950 and 411469.3.peg.1955

57. 11-methyl-3-oxo-dodecanoyl-ACPNADP+ oxidoreductase
   11-methyl-3-oxo-dodecanoyl-ACP + Proton + Nicotinamide adenine dinucleotide phosphate - reduced <=> 11-methyl-3-hydroxy-dodecanoyl-ACP + Nicotinamide adenine dinucleotide phosphate  (cytosol)
   Genes: 411469.3.peg.1581 or 411469.3.peg.1764 or 411469.3.peg.1954 or 411469.3.peg.56

58. 11-methyl-3-hydroxy-dodecanoyl-ACP hydro-lyase
   11-methyl-3-hydroxy-dodecanoyl-ACP => 11-methyl-trans-dodec-2-enoyl-ACP + Water  (cytosol)
   Genes: 411469.3.peg.1957

59. Fatty-acid--CoA ligase (ANTEISO15)
   ATP-energy + Coenzyme A + Fatty acid (Anteiso-C15:0) <=> Fa4coa,Anteiso-C15:0 CoA Anteisopentadecanoyl-CoA + AMP + Diphosphate  (cytosol)
   Genes: 411469.3.peg.1032 or 411469.3.peg.273

60. Fatty-acid--CoA ligase (ANTEISO17)
   ATP-energy + Coenzyme A + Fatty acid (Anteiso-C17:0) <=> Fa12coa,Anteiso-C17:0 CoA Anteisoheptadecanoyl-CoA + AMP + Diphosphate  (cytosol)
   Genes: 411469.3.peg.1032 or 411469.3.peg.273

61. Fatty-acid--CoA ligase (ISO14)
   ATP-energy + Coenzyme A + Fatty acid (Iso-C14:0) <=> AMP + Fa1coa,Iso-C14:0 CoA Isotetradecanoyl-CoA + Diphosphate  (cytosol)
   Genes: 411469.3.peg.1032 or 411469.3.peg.273

62. Fatty-acid--CoA ligase (ISO15)
   ATP-energy + Coenzyme A + Fatty acid (Iso-C15:0) <=> AMP + Fa3coa,Iso-C15:0 CoA Isopentadecanoyl-CoA + Diphosphate  (cytosol)
   Genes: 411469.3.peg.1032 or 411469.3.peg.273

63. Fatty-acid--CoA ligase (ISO16)
   ATP-energy + Coenzyme A + Fatty acid (iso-C16:0) <=> AMP + Fa6coa,Iso-C16:0 CoA Isohexadecanoyl-CoA + Diphosphate  (cytosol)
   Genes: 411469.3.peg.1032 or 411469.3.peg.273

64. Fatty-acid--CoA ligase (ISO17)
   ATP-energy + Coenzyme A + Fatty acid (Iso-C17:0) <=> AMP + Fa11coa, Iso-C17:0 CoA Isoheptadecanoyl-CoA + Diphosphate  (cytosol)
   Genes: 411469.3.peg.1032 or 411469.3.peg.273